# Sulfur cycle - Streptococcus parauberis
KEGG pathway stk01320
Organism: Streptococcus parauberis (Prokaryotes > Bacteria > Bacilli > Streptococcus)
Derived from the reference map by orthology, which does not show that the pathway is active here.
Class: Pathway map

Reactions
* Hydrogen sulfide => L-Cysteine. O-Acetyl-L-serine + Hydrogen sulfide <=> L-Cysteine + Acetate (R00897, EC 2.5.1.47). Catalysed by cysteine synthase: cysM (STP_1231).

Modules complete in this genome
* Cysteine biosynthesis, serine => cysteine (M00021)
